AGORA2 Escherichia coli KTE208: Geraniol degradation
Organism: Escherichia coli KTE208
4 reactions and 9 genes.

1. geranyl-diphosphate diphosphate-lyase [(3R)-linalool-forming]
   Geranyl diphosphate + H2O ⇌ (3R)-Linalool + Diphosphate  (cytosol)
   Genes: A15Q_RS18115 or WP_001309396.1

2. geranial:NAD+ oxidoreductase
   H2O + NAD+ + trans-Citral ⇌ Geranic acid + 2 H+ + NADH  (cytosol)
   Genes: WP_000799946.1 or WP_001289182.1 or A15Q_RS05060

3. 3-hydroxy-5-methylhex-4-enoyl-CoA:NAD+ oxidoreductase
   3-Hydroxy-5-methylhex-4-enoyl-CoA + NAD+ ⇌ 5-Methyl-3-oxo-4-hexenoyl-CoA + H+ + NADH  (cytosol)
   Genes: A15Q_RS10765 or A15Q_RS02795

4. 3-hydroxy-3-(4-methylpent-3-en-1-yl)glutaryl-CoA acetate-lyase
   3-Hydroxy-3-(4-methylpent-3-en-1-yl)glutaryl-CoA ⇌ 7-Methyl-3-oxo-6-octenoyl-CoA + Acetate  (cytosol)
   Genes: A15Q_RS06000 or WP_000224714.1

Genes: A15Q_RS18115, WP_001309396.1, WP_000799946.1, WP_001289182.1, A15Q_RS05060, A15Q_RS10765, A15Q_RS02795, A15Q_RS06000, WP_000224714.1